One subsystem of AGORA2 Yersinia enterocolitica subsp palearctica YE P1, a genome-scale metabolic model of Yersinia enterocolitica subsp palearctica YE P1, version 2.01: 343 reactions (part 1 of 2).

1. 2-Demethylmenaquinone 8 diffusion extracellular to periplasm
   2-Demethylmenaquinone 8 [extracellular space] <=> 2-Demethylmenaquinone 8 [periplasm]

2. 2-Demethylmenaquinone 8 uptake via ABC transporter, periplasmatic
   2-Demethylmenaquinone 8 [periplasm] + ATP [cytosol] + Water [cytosol] => 2-Demethylmenaquinone 8 [cytosol] + ADP [cytosol] + proton [cytosol] + hydrogenphosphate [cytosol]

3. L-dopa diffusion extracellular to periplasm
   L-dopa [extracellular space] <=> L-dopa [periplasm]

4. L-Dopa/Dopamine antiport, periplasmatic
   L-dopa [periplasm] + Dopamine [cytosol] <=> L-dopa [cytosol] + Dopamine [periplasm]

5. Dopamine diffusion extracellular to periplasm
   Dopamine [extracellular space] <=> Dopamine [periplasm]

6. 5-Fluorouracil diffusion extracellular to periplasm
   5-Fluorouracil [extracellular space] <=> 5-Fluorouracil [periplasm]

7. 5-Fluorouracil transport via Faciliated Diffusion, periplasmatic
   5-Fluorouracil [periplasm] <=> 5-Fluorouracil [cytosol]

8. acetaldehyde diffusion extracellular to periplasm
   Acetaldehyde [extracellular space] <=> Acetaldehyde [periplasm]

9. Acetaldehyde Reversible Transport, periplasmatic
   Acetaldehyde [periplasm] <=> Acetaldehyde [cytosol]

10. N-acetyl-D-glucosamine diffusion extracellular to periplasm
   N-acetyl-D-glucosamine [extracellular space] <=> N-acetyl-D-glucosamine [periplasm]

11. N-Acetyl-D-glucosamine transport via PEP:Pyr PTS, periplasmatic
   N-acetyl-D-glucosamine [periplasm] + Phosphoenolpyruvate [cytosol] => N-acetyl-D-glucosamine 6-phosphate(2-) [cytosol] + Pyruvate [cytosol]

12. N-acetylneuraminate diffusion extracellular to periplasm
   N-acetylneuraminate [extracellular space] <=> N-acetylneuraminate [periplasm]

13. N-acetylneuraminic acid uptake via ABC transporter, periplasmatic
   N-acetylneuraminate [periplasm] + ATP [cytosol] + Water [cytosol] => N-acetylneuraminate [cytosol] + ADP [cytosol] + proton [cytosol] + hydrogenphosphate [cytosol]

14. acetate diffusion extracellular to periplasm
   Acetate [extracellular space] <=> Acetate [periplasm]

15. acetate transporter, periplasmatic
   Acetate [periplasm] <=> Acetate [cytosol]

16. Adenosylcobalamin diffusion extracellular to periplasm
   Adenosylcobalamin [extracellular space] <=> Adenosylcobalamin [periplasm]

17. Adenosylcobalamin transport via ABC system, periplasmatic
   Adenosylcobalamin [periplasm] + ATP [cytosol] + Water [cytosol] => Adenosylcobalamin [cytosol] + ADP [cytosol] + proton [cytosol] + hydrogenphosphate [cytosol]

18. L-alanyl-L-aspartate diffusion extracellular to periplasm
   L-alanyl-L-aspartate [extracellular space] <=> L-alanyl-L-aspartate [periplasm]

19. L-alanyl-L-aspartate transport via ABC system, periplasmatic
   L-alanyl-L-aspartate [periplasm] + ATP [cytosol] + Water [cytosol] => ADP [cytosol] + L-alanyl-L-aspartate [cytosol] + proton [cytosol] + hydrogenphosphate [cytosol]

20. L-alanyl-L-glutamine diffusion extracellular to periplasm
   L-alanyl-L-glutamine [extracellular space] <=> L-alanyl-L-glutamine [periplasm]

21. L-alanyl-L-glutamine transport via ABC system, periplasmatic
   L-alanyl-L-glutamine [periplasm] + ATP [cytosol] + Water [cytosol] => ADP [cytosol] + L-alanyl-L-glutamine [cytosol] + proton [cytosol] + hydrogenphosphate [cytosol]

22. L-alanyl-L-glutamate diffusion extracellular to periplasm
   L-alanyl-L-glutamate [extracellular space] <=> L-alanyl-L-glutamate [periplasm]

23. L-alanyl-L-glutamate transport via ABC system, periplasmatic
   L-alanyl-L-glutamate [periplasm] + ATP [cytosol] + Water [cytosol] => ADP [cytosol] + L-alanyl-L-glutamate [cytosol] + proton [cytosol] + hydrogenphosphate [cytosol]

24. L-alanylglycine diffusion extracellular to periplasm
   L-alanylglycine [extracellular space] <=> L-alanylglycine [periplasm]

25. L-alanylglycine transport via ABC system, periplasmatic
   L-alanylglycine [periplasm] + ATP [cytosol] + Water [cytosol] => ADP [cytosol] + L-alanylglycine [cytosol] + proton [cytosol] + hydrogenphosphate [cytosol]

26. L-alanyl-L-histidine diffusion extracellular to periplasm
   L-alanyl-L-histidine [extracellular space] <=> L-alanyl-L-histidine [periplasm]

27. L-alanyl-L-histidine transport via ABC system, periplasmatic
   L-alanyl-L-histidine [periplasm] + ATP [cytosol] + Water [cytosol] => ADP [cytosol] + L-alanyl-L-histidine [cytosol] + proton [cytosol] + hydrogenphosphate [cytosol]

28. L-alanyl-L-leucine diffusion extracellular to periplasm
   L-alanyl-L-leucine [extracellular space] <=> L-alanyl-L-leucine [periplasm]

29. L-alanyl-L-leucine transport via ABC system, periplasmatic
   L-alanyl-L-leucine [periplasm] + ATP [cytosol] + Water [cytosol] => ADP [cytosol] + L-alanyl-L-leucine [cytosol] + proton [cytosol] + hydrogenphosphate [cytosol]

30. L-alanyl-L-threonine diffusion extracellular to periplasm
   L-alanyl-L-threonine [extracellular space] <=> L-alanyl-L-threonine [periplasm]

31. L-alanyl-L-threonine transport via ABC system, periplasmatic
   L-alanyl-L-threonine [periplasm] + ATP [cytosol] + Water [cytosol] => ADP [cytosol] + L-alanyl-L-threonine [cytosol] + proton [cytosol] + hydrogenphosphate [cytosol]

32. D-alanine diffusion extracellular to periplasm
   D-alanine [extracellular space] <=> D-alanine [periplasm]

33. D-Alanine Transport via Proton Symport, periplasmatic
   D-alanine [periplasm] + proton [periplasm] <=> D-alanine [cytosol] + proton [cytosol]

34. L-alanine diffusion extracellular to periplasm
   L-alanine [extracellular space] <=> L-alanine [periplasm]

35. Transport of Alanine via Pat4, periplasmatic
   L-alanine [periplasm] <=> L-alanine [cytosol]

36. L-arabinose diffusion extracellular to periplasm
   L-arabinose [extracellular space] <=> L-arabinose [periplasm]

37. L-arabinose transport via ABC system, periplasmatic, EC 3.6.3.17
   L-arabinose [periplasm] + ATP [cytosol] + Water [cytosol] => ADP [cytosol] + L-arabinose [cytosol] + proton [cytosol] + hydrogenphosphate [cytosol]

38. L-arabinose transport via proton symport, periplasmatic
   L-arabinose [periplasm] + proton [periplasm] <=> L-arabinose [cytosol] + proton [cytosol]

39. Arbutin diffusion extracellular to periplasm
   Arbutin [extracellular space] <=> Arbutin [periplasm]

40. arbutin transport via PEP:Pyr PTS, periplasmatic
   Arbutin [periplasm] + Phosphoenolpyruvate [cytosol] => Arbutin 6-phosphate [cytosol] + Pyruvate [cytosol]

41. L-arginine diffusion extracellular to periplasm
   L-arginine [extracellular space] <=> L-arginine [periplasm]

42. Y+Lat2 Utilized Transport, periplasmatic
   L-arginine [periplasm] + Ornithine [cytosol] <=> L-arginine [cytosol] + Ornithine [periplasm]

43. Ornithine diffusion extracellular to periplasm
   Ornithine [extracellular space] <=> Ornithine [periplasm]

44. putrescine/ornithine antiporter, periplasmatic
   Ornithine [cytosol] + Putrescine [periplasm] <=> Ornithine [periplasm] + Putrescine [cytosol]

45. arsenite diffusion extracellular to periplasm
   arsenite [extracellular space] <=> arsenite [periplasm]

46. arsenite transport via diffusion, periplasmatic
   arsenite [periplasm] <=> arsenite [cytosol]

47. arsenate diffusion extracellular to periplasm
   arsenate [extracellular space] <=> arsenate [periplasm]

48. Arsenate transport via permease, periplasmatic
   arsenate [periplasm] <=> arsenate [cytosol]

49. L-aspartate diffusion extracellular to periplasm
   L-aspartate [extracellular space] <=> L-aspartate [periplasm]

50. L-aspartate transport via ABC system, periplasmatic, EC 3.6.3.21
   L-aspartate [periplasm] + ATP [cytosol] + Water [cytosol] => ADP [cytosol] + L-aspartate [cytosol] + proton [cytosol] + hydrogenphosphate [cytosol]

51. Aspartate transport via proton symport (2 H) irreversible, periplasmatic
   L-aspartate [periplasm] + 2 proton [periplasm] => L-aspartate [cytosol] + 2 proton [cytosol]

52. L-asparate transport via proton symport (3 H), periplasmatic
   L-aspartate [periplasm] + 3 proton [periplasm] => L-aspartate [cytosol] + 3 proton [cytosol]

53. Benzamide transport via proton symport, periplasm
   Benzamide [periplasm] + proton [periplasm] <=> Benzamide [cytosol] + proton [cytosol]

54. beta-glucuronidase reaction product export Benzoate, periplasmatic
   benzoate [cytosol] => benzoate [periplasm]

55. benzoate diffusion extracellular to periplasm
   benzoate [extracellular space] <=> benzoate [periplasm]

56. chenodeoxycholate diffusion extracellular to periplasm
   chenodeoxycholate [extracellular space] <=> chenodeoxycholate [periplasm]

57. calcium(2+) diffusion extracellular to periplasm, EC 3.6.3.8
   calcium(2+) [extracellular space] <=> calcium(2+) [periplasm]

58. Calcium transport via proton antiport, irreversible, periplasmatic
   calcium(2+) [periplasm] + proton [cytosol] => calcium(2+) [cytosol] + proton [periplasm]

59. Cob(I)alamin diffusion extracellular to periplasm
   Cob(I)alamin [extracellular space] <=> Cob(I)alamin [periplasm]

60. Cob(1)alamin transport via ABC system, periplasmatic, EC 3.6.3.33
   ATP [cytosol] + Cob(I)alamin [periplasm] + Water [cytosol] => ADP [cytosol] + Cob(I)alamin [cytosol] + proton [cytosol] + hydrogenphosphate [cytosol]

61. Cob(II)alamin diffusion extracellular to periplasm
   Cob(II)alamin [extracellular space] <=> Cob(II)alamin [periplasm]

62. Cob(II)alamin transport via ABC system, periplasmatic
   ATP [cytosol] + Cob(II)alamin [periplasm] + Water [cytosol] => ADP [cytosol] + Cob(II)alamin [cytosol] + proton [cytosol] + hydrogenphosphate [cytosol]

63. cadmium transport out via ABC system, periplasmatic
   ATP [cytosol] + Cadmium [cytosol] + Water [cytosol] => ADP [cytosol] + Cadmium [periplasm] + proton [cytosol] + hydrogenphosphate [cytosol]

64. cadmium transport out via antiport, reversible, periplasmatic
   Cadmium [cytosol] + proton [periplasm] + potassium [periplasm] <=> Cadmium [periplasm] + proton [cytosol] + potassium [cytosol]

65. Cadmium diffusion extracellular to periplasm
   Cadmium [extracellular space] <=> Cadmium [periplasm]

66. potassium transport via uniport reversible (facilitated diffusion), periplasmatic
   potassium [periplasm] <=> potassium [cytosol]

67. potassium proton antiporter irreversible, periplasmatic
   proton [periplasm] + potassium [cytosol] => proton [cytosol] + potassium [periplasm]

68. potassium diffusion extracellular to periplasm
   potassium [extracellular space] <=> potassium [periplasm]

69. ZN2t4, periplasmatic
   proton [periplasm] + potassium [periplasm] + Zinc [cytosol] <=> proton [cytosol] + potassium [cytosol] + Zinc [periplasm]

70. Zinc diffusion extracellular to periplasm
   Zinc [extracellular space] <=> Zinc [periplasm]

71. zinc transport via ABC system, periplasmatic, EC 3.6.3.5
   ATP [cytosol] + Water [cytosol] + Zinc [periplasm] => ADP [cytosol] + proton [cytosol] + hydrogenphosphate [cytosol] + Zinc [cytosol]

72. cellobiose diffusion extracellular to periplasm
   cellobiose [extracellular space] <=> cellobiose [periplasm]

73. cellobiose transport via PEPPyr PTS, periplasmatic
   cellobiose [periplasm] + Phosphoenolpyruvate [cytosol] => 6-Phospho-beta-D-glucosyl-(1,4)-D-glucose [cytosol] + Pyruvate [cytosol]

74. L-cysteinylglycine diffusion extracellular to periplasm
   L-cysteinylglycine [extracellular space] <=> L-cysteinylglycine [periplasm]

75. L-cysteinylglycine transport via ABC system, periplasmatic
   ATP [cytosol] + L-cysteinylglycine [periplasm] + Water [cytosol] => ADP [cytosol] + L-cysteinylglycine [cytosol] + proton [cytosol] + hydrogenphosphate [cytosol]

76. Cholate diffusion extracellular to periplasm
   Cholate [extracellular space] <=> Cholate [periplasm]

77. Citrate diffusion extracellular to periplasm
   Citrate [extracellular space] <=> Citrate [periplasm]

78. Citrate transport via succinate antiport, periplasmatic
   Citrate [periplasm] + Succinate [cytosol] <=> Citrate [cytosol] + Succinate [periplasm]

79. succinate transport via proton symport (2 H), periplasmatic
   2 proton [periplasm] + Succinate [periplasm] => 2 proton [cytosol] + Succinate [cytosol]

80. Succinate transport via diffusion, periplasmatic
   Succinate [cytosol] <=> Succinate [periplasm]

81. Succintate transport via proton symport (3 H), periplasmatic
   3 proton [periplasm] + Succinate [periplasm] => 3 proton [cytosol] + Succinate [cytosol]

82. Succinate diffusion extracellular to periplasm
   Succinate [extracellular space] <=> Succinate [periplasm]

83. iron (III) dicitrate transport via ABC system, periplasmatic
   ATP [cytosol] + 2 Citrate [periplasm] + Fe3+ [periplasm] + Water [cytosol] => ADP [cytosol] + 2 Citrate [cytosol] + Fe3+ [cytosol] + proton [cytosol] + hydrogenphosphate [cytosol]

84. Chloride diffusion extracellular to periplasm
   Chloride [extracellular space] <=> Chloride [periplasm]

85. Major Facilitator(MFS) TCDB:2.A.1.14.6, periplasmatic
   Chloride [periplasm] <=> Chloride [cytosol]

86. carbon dioxide diffusion extracellular to periplasm
   Carbon dioxide [extracellular space] <=> Carbon dioxide [periplasm]

87. CO2 Transporter via Diffusion, periplasmatic
   Carbon dioxide [periplasm] <=> Carbon dioxide [cytosol]

88. Co2+ diffusion extracellular to periplasm
   Co2+ [extracellular space] <=> Co2+ [periplasm]

89. cobalt transport in/out via permease (no H+), periplasmatic
   Co2+ [cytosol] <=> Co2+ [periplasm]

90. cytosine diffusion extracellular to periplasm
   cytosine [extracellular space] <=> cytosine [periplasm]

91. cytosine transport in via proton symport, periplasmatic
   cytosine [periplasm] + proton [periplasm] => cytosine [cytosol] + proton [cytosol]

92. Cu2+ diffusion extracellular to periplasm
   Cu2+ [extracellular space] <=> Cu2+ [periplasm]

93. Copper transport via ABC system, periplasmatic
   ATP [cytosol] + Cu2+ [periplasm] + Water [cytosol] => ADP [cytosol] + Cu2+ [cytosol] + proton [cytosol] + hydrogenphosphate [cytosol]

94. Copper export via ATPase, periplasmatic
   ATP [cytosol] + Cu2+ [cytosol] + Water [cytosol] => ADP [cytosol] + Cu2+ [periplasm] + proton [cytosol] + hydrogenphosphate [cytosol]

95. deoxycholic acid diffusion extracellular to periplasm
   deoxycholic acid [extracellular space] <=> deoxycholic acid [periplasm]

96. Gemcitabine diffusion extracellular to periplasm
   Gemcitabine [extracellular space] <=> Gemcitabine [periplasm]

97. Cytidine Deaminase (Gemcitabine), periplasmatic
   Gemcitabine + Water + proton => 2,2-Difluorodeoxyuridine + Ammonium  (periplasm)

98. 2,2-Difluorodeoxyuridine diffusion extracellular to periplasm
   2,2-Difluorodeoxyuridine [extracellular space] <=> 2,2-Difluorodeoxyuridine [periplasm]

99. glycochenodeoxycholate diffusion extracellular to periplasm
   glycochenodeoxycholate [extracellular space] <=> glycochenodeoxycholate [periplasm]

100. Dimethyl sulfoxide diffusion extracellular to periplasm
   Dimethyl sulfoxide [extracellular space] <=> Dimethyl sulfoxide [periplasm]

101. Dimethyl sulfide diffusion extracellular to periplasm
   Dimethyl sulfide [extracellular space] <=> Dimethyl sulfide [periplasm]

102. 2-deoxy-D-ribose diffusion extracellular to periplasm
   2-deoxy-D-ribose [extracellular space] <=> 2-deoxy-D-ribose [periplasm]

103. Deoxyribose transport via ABC system, periplasmatic
   ATP [cytosol] + 2-deoxy-D-ribose [periplasm] + Water [cytosol] => ADP [cytosol] + 2-deoxy-D-ribose [cytosol] + proton [cytosol] + hydrogenphosphate [cytosol]

104. ethanol diffusion extracellular to periplasm
   Ethanol [extracellular space] <=> Ethanol [periplasm]

105. ethanol reversible transport via proton symport, periplasmatic
   Ethanol [periplasm] + proton [periplasm] <=> Ethanol [cytosol] + proton [cytosol]

106. 5-Fluorocytosine diffusion extracellular to periplasm
   5-Fluorocytosine [extracellular space] <=> 5-Fluorocytosine [periplasm]

107. 5-fluorocytosine transport via Faciliated Diffusion, periplasmatic
   5-Fluorocytosine [periplasm] <=> 5-Fluorocytosine [cytosol]

108. Fe2+ diffusion extracellular to periplasm
   Fe2+ [extracellular space] <=> Fe2+ [periplasm]

109. iron (II) transport via ABC system, periplasmatic
   ATP [cytosol] + Fe2+ [periplasm] + Water [cytosol] => ADP [cytosol] + Fe2+ [cytosol] + proton [cytosol] + hydrogenphosphate [cytosol]

110. Fe3+ diffusion extracellular to periplasm
   Fe3+ [extracellular space] <=> Fe3+ [periplasm]

111. iron (III) transport via ABC system, periplasmatic, EC 3.6.3.30
   ATP [cytosol] + Fe3+ [periplasm] + Water [cytosol] => ADP [cytosol] + Fe3+ [cytosol] + proton [cytosol] + hydrogenphosphate [cytosol]

112. iron III transport, periplasmatic
   Fe3+ [periplasm] => Fe3+ [cytosol]

113. Ferrichrome diffusion extracellular to periplasm
   Ferrichrome [extracellular space] <=> Ferrichrome [periplasm]

114. Ferrichrome transport via ABC module, periplasmatic, EC 3.6.3.34
   ATP [cytosol] + Ferrichrome [periplasm] + Water [cytosol] => ADP [cytosol] + Ferrichrome [cytosol] + proton [cytosol] + hydrogenphosphate [cytosol]

115. Formate diffusion extracellular to periplasm
   Formate [extracellular space] <=> Formate [periplasm]

116. formate transport in via proton symport, periplasmatic
   Formate [periplasm] + proton [periplasm] <=> Formate [cytosol] + proton [cytosol]

117. D-Fructose diffusion extracellular to periplasm
   D-Fructose [extracellular space] <=> D-Fructose [periplasm]

118. D-fructose transport via PEP:Pyr PTS, periplasmatic
   D-Fructose [periplasm] + Phosphoenolpyruvate [cytosol] => D-Fructose 1-phosphate [cytosol] + Pyruvate [cytosol]

119. Transport of D-Fructose via Uniport, periplasmatic
   D-Fructose [periplasm] <=> D-Fructose [cytosol]

120. Fumarate diffusion extracellular to periplasm
   Fumarate [extracellular space] <=> Fumarate [periplasm]

121. Fumarate transport via proton symport (2 H), periplasmatic
   Fumarate [periplasm] + 2 proton [periplasm] => Fumarate [cytosol] + 2 proton [cytosol]

122. Fumarate transport via diffusion, periplasmatic
   Fumarate [cytosol] <=> Fumarate [periplasm]

123. galactitol diffusion extracellular to periplasm
   galactitol [extracellular space] <=> galactitol [periplasm]

124. Galactitol transport via PEP:Pyr PTS, periplasmatic
   galactitol [periplasm] + Phosphoenolpyruvate [cytosol] => Galactitol 1-phosphate [cytosol] + Pyruvate [cytosol]

125. galacturonate transport in via proton symport, periplasmatic
   D-Galacturonate [cytosol] + proton [cytosol] <=> D-Galacturonate [periplasm] + proton [periplasm]

126. D-Galacturonate diffusion extracellular to periplasm
   D-Galacturonate [extracellular space] <=> D-Galacturonate [periplasm]

127. D-Galactose diffusion extracellular to periplasm
   D-Galactose [extracellular space] <=> D-Galactose [periplasm]

128. D-galactose transport via ABC system, periplasmatic, EC 3.6.3.17
   ATP [cytosol] + D-Galactose [periplasm] + Water [cytosol] => ADP [cytosol] + D-Galactose [cytosol] + proton [cytosol] + hydrogenphosphate [cytosol]

129. D-Galactose Transport via Proton Symport, periplasmatic
   D-Galactose [periplasm] + 2 proton [periplasm] <=> D-Galactose [cytosol] + 2 proton [cytosol]

130. D-Glucosamine diffusion extracellular to periplasm
   D-Glucosamine [extracellular space] <=> D-Glucosamine [periplasm]

131. D-glucosamine transport via PEP:Pyr PTS, periplasmatic
   D-Glucosamine [periplasm] + Phosphoenolpyruvate [cytosol] => D-Glucosamine 6-phosphate [cytosol] + Pyruvate [cytosol]

132. glycolaldehyde diffusion extracellular to periplasm
   glycolaldehyde [extracellular space] <=> glycolaldehyde [periplasm]

133. Glycoaldehydye reversible transport, periplasmatic
   glycolaldehyde [periplasm] <=> glycolaldehyde [cytosol]

134. Glycocholate diffusion extracellular to periplasm
   glycocholate [extracellular space] <=> glycocholate [periplasm]

135. D-gluconate diffusion extracellular to periplasm
   D-gluconate [extracellular space] <=> D-gluconate [periplasm]

136. D-gluconate transport via proton symport, reversible, periplasmatic
   D-gluconate [periplasm] + proton [periplasm] <=> D-gluconate [cytosol] + proton [cytosol]

137. D-glucuronate diffusion extracellular to periplasm
   D-glucuronate [extracellular space] <=> D-glucuronate [periplasm]

138. glucuronate transport in via proton symport, periplasmatic
   D-glucuronate [periplasm] + proton [periplasm] <=> D-glucuronate [cytosol] + proton [cytosol]

139. D-glucose diffusion extracellular to periplasm
   D-glucose [extracellular space] <=> D-glucose [periplasm]

140. D-glucose transport via ABC system, periplasmatic, EC 3.6.3.17
   ATP [cytosol] + D-glucose [periplasm] + Water [cytosol] => ADP [cytosol] + D-glucose [cytosol] + proton [cytosol] + hydrogenphosphate [cytosol]

141. D-glucose transport via PEP:Pyr PTS, periplasmatic
   D-glucose [periplasm] + Phosphoenolpyruvate [cytosol] => D-Glucose 6-phosphate [cytosol] + Pyruvate [cytosol]

142. L-glutamine diffusion extracellular to periplasm
   L-glutamine [extracellular space] <=> L-glutamine [periplasm]

143. L-glutamine transport via ABC system, periplasmatic, EC 3.6.3.21
   ATP [cytosol] + L-glutamine [periplasm] + Water [cytosol] => ADP [cytosol] + L-glutamine [cytosol] + proton [cytosol] + hydrogenphosphate [cytosol]

144. L-glutamate diffusion extracellular to periplasm
   L-glutamate [extracellular space] <=> L-glutamate [periplasm]

145. L-glutamate transport via ABC system, periplasmatic, EC 3.6.3.21
   ATP [cytosol] + L-glutamate [periplasm] + Water [cytosol] => ADP [cytosol] + L-glutamate [cytosol] + proton [cytosol] + hydrogenphosphate [cytosol]

146. L-glutamate transport via proton symport, reversible, periplasmatic
   L-glutamate [periplasm] + proton [periplasm] <=> L-glutamate [cytosol] + proton [cytosol]

147. Major Facilitator (Mfs) Tcdb:2.A.18.6.3, periplasmatic
   L-glutamate [periplasm] + Sodium [periplasm] => L-glutamate [cytosol] + Sodium [cytosol]

148. Glycyl-L-asparagine diffusion extracellular to periplasm
   Glycyl-L-asparagine [extracellular space] <=> Glycyl-L-asparagine [periplasm]

149. Glycyl-L-asparagine transport via ABC system, periplasmatic
   ATP [cytosol] + Glycyl-L-asparagine [periplasm] + Water [cytosol] => ADP [cytosol] + Glycyl-L-asparagine [cytosol] + proton [cytosol] + hydrogenphosphate [cytosol]

150. Glycyl-L-aspartate diffusion extracellular to periplasm
   Glycyl-L-aspartate [extracellular space] <=> Glycyl-L-aspartate [periplasm]

151. Glycyl-L-aspartate transport via ABC system, periplasmatic
   ATP [cytosol] + Glycyl-L-aspartate [periplasm] + Water [cytosol] => ADP [cytosol] + Glycyl-L-aspartate [cytosol] + proton [cytosol] + hydrogenphosphate [cytosol]

152. glycine betaine diffusion extracellular to periplasm
   glycine betaine [extracellular space] <=> glycine betaine [periplasm]

153. Glycine betaine transport via ABC system, periplasmatic
   ATP [cytosol] + glycine betaine [periplasm] + Water [cytosol] => ADP [cytosol] + glycine betaine [cytosol] + proton [cytosol] + hydrogenphosphate [cytosol]

154. Glycerol 3-phosphate diffusion extracellular to periplasm
   Glycerol 3-phosphate [extracellular space] <=> Glycerol 3-phosphate [periplasm]

155. sn-Glycerol 3-phosphate transport via ABC system, periplasmatic, EC 3.6.3.20
   ATP [cytosol] + Glycerol 3-phosphate [periplasm] + Water [cytosol] => ADP [cytosol] + Glycerol 3-phosphate [cytosol] + proton [cytosol] + hydrogenphosphate [cytosol]

156. glycerol-3-phosphate transport in via proton symport irreversible, periplasmatic
   Glycerol 3-phosphate [periplasm] + proton [periplasm] => Glycerol 3-phosphate [cytosol] + proton [cytosol]

157. Gly-Cys diffusion extracellular to periplasm
   Gly-Cys [extracellular space] <=> Gly-Cys [periplasm]

158. Gly-Cys ABC transporter, periplasmatic
   ATP [cytosol] + Gly-Cys [periplasm] + Water [cytosol] => ADP [cytosol] + Gly-Cys [cytosol] + proton [cytosol] + hydrogenphosphate [cytosol]

159. Glycerol diffusion extracellular to periplasm
   Glycerol [extracellular space] <=> Glycerol [periplasm]

160. Glycerol Transport via Channel, periplasmatic
   Glycerol [cytosol] <=> Glycerol [periplasm]

161. Glycyl-L-glutamine diffusion extracellular to periplasm
   Glycyl-L-glutamine [extracellular space] <=> Glycyl-L-glutamine [periplasm]

162. Glycyl-L-glutamine transport via ABC system, periplasmatic
   ATP [cytosol] + Glycyl-L-glutamine [periplasm] + Water [cytosol] => ADP [cytosol] + Glycyl-L-glutamine [cytosol] + proton [cytosol] + hydrogenphosphate [cytosol]

163. Glycyl-L-glutamate diffusion extracellular to periplasm
   Glycyl-L-glutamate [extracellular space] <=> Glycyl-L-glutamate [periplasm]

164. Glycyl-L-glutamate transport via ABC system, periplasmatic
   ATP [cytosol] + Glycyl-L-glutamate [periplasm] + Water [cytosol] => ADP [cytosol] + Glycyl-L-glutamate [cytosol] + proton [cytosol] + hydrogenphosphate [cytosol]

165. Glycylleucine diffusion extracellular to periplasm
   Glycylleucine [extracellular space] <=> Glycylleucine [periplasm]

166. Transport of Glycylleucine by the Apical Pept1 Amino Acid Transporters, periplasmatic
   Glycylleucine [periplasm] + proton [periplasm] => Glycylleucine [cytosol] + proton [cytosol]

167. Glycyl-L-methionine diffusion extracellular to periplasm
   Glycyl-L-methionine [extracellular space] <=> Glycyl-L-methionine [periplasm]

168. Glycyl-L-methionine transport via ABC system, periplasmatic
   ATP [cytosol] + Glycyl-L-methionine [periplasm] + Water [cytosol] => ADP [cytosol] + Glycyl-L-methionine [cytosol] + proton [cytosol] + hydrogenphosphate [cytosol]

169. Glycylphenylalanine diffusion extracellular to periplasm
   Glycylphenylalanine [extracellular space] <=> Glycylphenylalanine [periplasm]

170. Glycyl-L-phenylalanine transport via ABC system, periplasmatic
   ATP [cytosol] + Glycylphenylalanine [periplasm] + Water [cytosol] => ADP [cytosol] + Glycylphenylalanine [cytosol] + proton [cytosol] + hydrogenphosphate [cytosol]

Subsystem: Transport, periplasmatic